One subsystem of Path2Models BMID000000141217, a genome-scale metabolic model of Comamonas testosteroni (strain CNB-2): 3 reactions and 8 genes.
The model assigns no subsystems; reactions are grouped by the KEGG pathway of their KEGG reaction, so a group may be only a fragment of its pathway. Arrows are two-way because the pipeline did not curate directions.

1. (3S)-3-hydroxyacyl-CoA hydro-lyase, EC 4.2.1.17
   H2O + 2,3-didehydroadipoyl-CoA <=> 3-hydroxyadipyl-CoA  (intracellular)
   Genes: CtCNB1_1278 or CtCNB1_1280 or CtCNB1_4056 or CtCNB1_1297

2. (S)-3-hydroxyacyl-CoA:NAD+ oxidoreductase, EC 1.1.1.157, 1.1.1.35
   H(+) + NADH(2-) + 3-oxoadipyl-CoA(5-) <=> 3-hydroxyadipyl-CoA + NAD(+)  (intracellular)
   Genes: CtCNB1_3916 or CtCNB1_4308 or CtCNB1_1297

3. 6-oxohexanoate:NADP oxidoreductase, EC 1.2.1.4, 1.2.1.63
   H2O + NADP(+) + 6-oxohexanoate <=> 2 H(+) + adipate(2-) + NADPH  (intracellular)
   Genes: CtCNB1_3093 or CtCNB1_4591

Genes: CtCNB1_1278, CtCNB1_1280, CtCNB1_4056, CtCNB1_1297, CtCNB1_3916, CtCNB1_4308, CtCNB1_3093, CtCNB1_4591

Subsystem: Caprolactam degradation